Fatty acid synthesis in Alistipes ihumii AP11
Subsystem of EMBL GEMs Alistipes ihumii AP11, a genome-scale metabolic model of Alistipes ihumii AP11. It holds 3 reactions and 2 genes.
The model file names no subsystems; reactions are grouped by the subsystem or pathway that their identifiers have in BiGG, VMH, KEGG or MetaCyc, so a group may be only a fragment of its pathway.

1. B-ketoacyl synthetase (octadecanoate), EC 2.3.1.41
   Acetyl-CoA + 23 H+ + 8 Malonyl-CoA + 16 NADPH → 8 CO2 + 9 CoA + 7 H2O + 16 NADP+ + Octadecanoate (n-C18:0)  (cytosol)
   Genes: NQ491_RS10620 and fabF

2. B-ketoacyl synthetase (n-C18:1)
   Acetyl-CoA + 22 H+ + 8 Malonyl-CoA + 15 NADPH → 8 CO2 + 9 CoA + 7 H2O + 15 NADP+ + Octadecenoate (n-C18:1)  (cytosol)
   Genes: NQ491_RS10620 and fabF

3. B-ketoacyl synthetase (n-C16:1)
   Acetyl-CoA + 19 H+ + 7 Malonyl-CoA + 13 NADPH → 7 CO2 + 8 CoA + 6 H2O + Hexadecenoate (n-C16:1) + 13 NADP+  (cytosol)
   Genes: NQ491_RS10620 and fabF